One subsystem of Path2Models BMID000000140298, a genome-scale metabolic model of Bartonella tribocorum (strain CIP 105476 / IBS 506): 12 reactions and 14 genes.
The model assigns no subsystems; reactions are grouped by the KEGG pathway of their KEGG reaction, so a group may be only a fragment of its pathway. Arrows are two-way because the pipeline did not curate directions.

reaction | equation | compartment | EC | gene rule | PMID
1-Deoxy-D-xylulose-5-phosphate pyruvate-lyase (carboxylating) | H(+) + pyruvate + D-glyceraldehyde 3-phosphate <=> CO(2) + 1-deoxy-D-xylulose 5-phosphate(2-) | intracellular | 2.2.1.7 | Btr_0649 or MetaCyc_GJEK_580_MONOMER | -
ATP:4-(Cytidine 5'-diphospho)-2-C-methyl-D-erythritol 2-phosphotransferase | H(+) + 4-CDP-2-C-methyl-D-erythritol 2-phosphate + ADP <=> 4-CDP-2-C-methyl-D-erythritol(2-) + ATP | intracellular | 2.7.1.148 | Btr_0633 or MetaCyc_GJEK_567_MONOMER | -
CTP: 2-C-Methyl-D-erythritol 4-phosphate cytidylyltransferase | H(+) + diphosphate(3-) + 4-CDP-2-C-methyl-D-erythritol(2-) <=> H(+) + 2-C-methyl-D-erythritol 4-phosphate(2-) + CTP(3-) | intracellular | 2.7.7.60 | Btr_0870 | -
2-Phospho-4-(cytidine 5'-diphospho)-2-C-methyl-D-erythritol CMP-lyase (cyclizing) | 4-CDP-2-C-methyl-D-erythritol 2-phosphate <=> 2-C-methyl-D-erythritol 2,4-cyclic diphosphate(2-) + CMP | intracellular | 4.6.1.12 | Btr_0870 or MetaCyc_GJEK_772_MONOMER | -
(E)-4-hydroxy-3-methylbut-2-en-1-yl-diphosphate:oxidized ferredoxin oxidoreductase (hydrating) | H(+) + 2-C-methyl-D-erythritol 2,4-cyclic diphosphate(2-) + 2 reduced ferredoxin <=> 2 oxidized ferredoxin + H2O + 1-hydroxy-2-methyl-2-(E)-butenyl 4-diphosphate | intracellular | 1.17.7.1 | Btr_2457 or MetaCyc_GJEK_1946_MONOMER | -
R08210 | Dimethylallyl diphosphate + H2O + NAD(+) <=> H(+) + NADH(2-) + 1-hydroxy-2-methyl-2-(E)-butenyl 4-diphosphate | intracellular | 1.17.1.2 | Btr_0655 | -
dimethyallyl diphosphate:NADP+ oxidoreductase | Dimethylallyl diphosphate + H2O + NADP(+) <=> H(+) + NADPH + 1-hydroxy-2-methyl-2-(E)-butenyl 4-diphosphate | intracellular | 1.17.1.2 | Btr_0655 or MetaCyc_GJEK_586_MONOMER | -
isopentenyl-diphosphate:NAD(P)+ oxidoreductase | H2O + NADP(+) + Isopentenyl diphosphate <=> H(+) + NADPH + 1-hydroxy-2-methyl-2-(E)-butenyl 4-diphosphate | intracellular | 1.17.1.2 | Btr_0655 or MetaCyc_GJEK_586_MONOMER | -
isopentenyl-diphosphate:NAD+ oxidoreductase | H2O + NAD(+) + Isopentenyl diphosphate <=> H(+) + NADH(2-) + 1-hydroxy-2-methyl-2-(E)-butenyl 4-diphosphate | intracellular | 1.17.1.2 | Btr_0655 | -
GPPSYN-RXN | Dimethylallyl diphosphate + Isopentenyl diphosphate <=> Geranyl diphosphate + diphosphate(3-) | intracellular | 2.5.1.1, 2.5.1.10, 2.5.1.29 | Btr_2451 | -
Geranyl-diphosphate:isopentenyl-diphosphate geranyltrans-transferase | Geranyl diphosphate + Isopentenyl diphosphate <=> diphosphate(3-) + Farnesyl diphosphate | intracellular | 2.5.1.1, 2.5.1.10, 2.5.1.29 | Btr_2451 or MetaCyc_GJEK_1943_MONOMER | -
(2E,6E)-farnesyl-diphosphate:isopentenyl-diphosphate farnesyltranstransferase (adding 5 isopentenyl units) | Farnesyl diphosphate + 5 Isopentenyl diphosphate <=> 5 diphosphate(3-) + all-trans-Octaprenyl diphosphate | intracellular | 2.5.1.90 | Btr_0629 or MetaCyc_GJEK_564_MONOMER | -

Genes: Btr_0649, MetaCyc_GJEK_580_MONOMER, Btr_0870, Btr_0633, MetaCyc_GJEK_567_MONOMER, MetaCyc_GJEK_772_MONOMER, Btr_2457, MetaCyc_GJEK_1946_MONOMER, Btr_0655, MetaCyc_GJEK_586_MONOMER, Btr_2451, MetaCyc_GJEK_1943_MONOMER, Btr_0629, MetaCyc_GJEK_564_MONOMER

Subsystem: Terpenoid backbone biosynthesis